EMBL GEMs Hungatella hathewayi WAL 18680: Anaplerotic Reactions
Organism: Hungatella hathewayi WAL 18680
4 reactions and 5 genes.
The model file names no subsystems; reactions are grouped by the subsystem or pathway that their identifiers have in BiGG, VMH, KEGG or MetaCyc, so a group may be only a fragment of its pathway.

1. Malic enzyme (NAD), EC 1.1.1.39
   L-Malate + NAD+ -> CO2 + NADH + Pyruvate  (cytosol)
   Genes: WP_006779624.1 or WP_006782704.1

2. Malic enzyme (NADP), EC 1.1.1.40
   L-Malate + NADP+ -> CO2 + NADPH + Pyruvate  (cytosol)
   Genes: WP_006781343.1 or WP_006782704.1

3. Inorganic diphosphatase, EC 3.6.1.1
   H2O + Diphosphate -> H+ + 2 Phosphate  (cytosol)
   Genes: WP_006778225.1 or WP_006778443.1

4. Inorganic triphosphatase, EC 3.6.1.25
   H2O + Inorganic triphosphate -> H+ + Phosphate + Diphosphate  (cytosol)
   Genes: WP_006778443.1

Genes: WP_006779624.1, WP_006782704.1, WP_006781343.1, WP_006778225.1, WP_006778443.1